One subsystem of A. rectalis H1 (complicatedZ/CGP), a genome-scale metabolic model of an organism or community that the file does not name: 7 reactions and 8 genes.
The model file names no subsystems; reactions are grouped by the subsystem or pathway that their identifiers have in BiGG, VMH, KEGG or MetaCyc, so a group may be only a fragment of its pathway.

1. oxaloacetate carboxy-lyase (pyruvate-forming), EC 1.1.1.38, 1.1.1.40, 4.1.1.112
   Oxaloacetate + H+ -> CO2 + Pyruvate  (cytosol)
   Genes: GPLKCEIE_01929 or GPLKCEIE_01928

2. (R)-Lactate:NAD+ oxidoreductase, EC 1.1.1.28
   NAD + D-Lactate <-> NADH + Pyruvate + H+  (cytosol)
   Genes: GPLKCEIE_02333

3. (S)-Lactate:ferricytochrome-c 2-oxidoreductase, EC 1.1.2.3
   2 Cytochrome c3+ + L-Lactate <-> Pyruvate + 2 H+ + 2 Cytochrome c2+  (cytosol)
   Genes: GPLKCEIE_02017

4. ATP:pyruvate,phosphate phosphotransferase, EC 2.7.9.1
   ATP + Phosphate + Pyruvate -> PPi + AMP + Phosphoenolpyruvate + 2 H+  (cytosol)
   Genes: GPLKCEIE_02143

5. Acetyl phosphate phosphohydrolase, EC 3.6.1.7
   H2O + Acetylphosphate -> Phosphate + Acetate + H+  (cytosol)
   Genes: GPLKCEIE_00459

6. (S)-Malate:NADP+ oxidoreductase(oxaloacetate-decarboxylating), EC 1.1.1.40
   NADP + L-Malate -> NADPH + CO2 + Pyruvate  (cytosol)
   Genes: GPLKCEIE_01767

7. Acetyl-CoA:formate C-acetyltransferase, EC 2.3.1.54
   Acetyl-CoA + Formate -> CoA + Pyruvate  (cytosol)
   Genes: GPLKCEIE_00723

Genes: GPLKCEIE_01929, GPLKCEIE_01928, GPLKCEIE_02333, GPLKCEIE_02017, GPLKCEIE_02143, GPLKCEIE_00459, GPLKCEIE_01767, GPLKCEIE_00723

Subsystem: Pyruvate metabolism